One subsystem of metabat1.59 (gzampieri/syntrophy), a genome-scale metabolic model of an organism or community that the file does not name: 34 reactions and 22 genes.
The model file names no subsystems; reactions are grouped by the subsystem or pathway that their identifiers have in BiGG, VMH, KEGG or MetaCyc, so a group may be only a fragment of its pathway.

- 2 5-Aminolevulinate → H+ + 2 H2O + Porphobilinogen in the cytosol. 5-aminolevulinate hydro-lyase (adding 5-aminolevulinate and cyclizing; porphobilinogen-forming) (EC 4.2.1.24), encoded by metabat1_59__contig889_1409.
- H2O + 4 Porphobilinogen → 4 NH3 + Hydroxymethylbilane in the cytosol. porphobilinogen:(4-[2-carboxyethyl]-3-[carboxymethyl]pyrrol-2-yl)methyltransferase (hydrolysing) (EC 2.5.1.61, 4.3.1.8), encoded by metabat1_59__contig889_1282.
- Hydroxymethylbilane ⇌ H2O + UroporphyrinogenIII in the cytosol. Hydroxymethylbilane hydro-lyase(cyclizing) (EC 4.2.1.75), encoded by metabat1_59__contig889_123.
- 2 S-Adenosyl-L-methionine + UroporphyrinogenIII ⇌ H+ + 2 S-Adenosyl-homocysteine + Precorrin 2 in the cytosol. S-Adenosyl-L-methionine:uroporphyrin-III C-methyltransferase (EC 2.1.1.107), encoded by metabat1_59__contig889_122.
- S-Adenosyl-L-methionine + Precorrin 2 ⇌ H+ + S-Adenosyl-homocysteine + Precorrin 3A in the cytosol. S-Adenosyl-L-methionine:precorrin-4 C20-methyltransferase (EC 2.1.1.130), encoded by metabat1_59__contig889_831.
- 2 S-Adenosyl-L-methionine + Precorrin 6B ⇌ CO2 + 2 H+ + 2 S-Adenosyl-homocysteine + Precorrin 8 in the cytosol. S-Adenosyl-L-methionine:1-precorrin-6Y C5,15-methyltransferase (C-12-decarboxylating) (EC 2.1.1.132), encoded by metabat1_59__contig889_665.
- S-Adenosyl-L-methionine + Precorrin 3B ⇌ 2 H+ + S-Adenosyl-homocysteine + Precorrin 4 in the cytosol. S-Adenosyl-L-methionine:precorrin-3B C17-methyltransferase (EC 2.1.1.131), encoded by metabat1_59__contig889_778.
- S-Adenosyl-L-methionine + Precorrin 4 ⇌ H+ + S-Adenosyl-homocysteine + Precorrin 5 in the cytosol. S-adenosyl-L-methionine:precorrin-4 C11 methyltransferase (EC 2.1.1.133), encoded by metabat1_59__contig889_1562.
- 2 H+ + S-Adenosyl-homocysteine + Acetate + Precorrin 6A → H2O + S-Adenosyl-L-methionine + Precorrin 5 in the cytosol. Precorrin 5 <=> Precorrin 6X (EC 2.1.1.152), no gene assigned.
- S-Adenosyl-L-methionine + Cobalt-precorrin 3 ⇌ S-Adenosyl-homocysteine + Cobalt-precorrin 4 in the cytosol. precorrin-3B C17-methyltransferase (EC 2.1.1.131), encoded by metabat1_59__contig889_778.
- S-Adenosyl-L-methionine + Cobalt-precorrin 5B ⇌ S-Adenosyl-homocysteine + Cobalt-precorrin 6 in the cytosol. S-adenosyl-L-methionine:cobalt-precorrin-5B (C1)-methyltransferase (EC 2.1.1.195), encoded by metabat1_59__contig889_1344.
- H+ + NADPH + Cobalt-precorrin 6 ⇌ NADP + Cobalt-precorrin 6B in the cytosol. precorrin-6A reductase (EC 1.3.1.54), encoded by metabat1_59__contig889_1165.
- S-Adenosyl-L-methionine + Cobalt-precorrin 6B → CO2 + S-Adenosyl-homocysteine + Cobalt-precorrin 7 in the cytosol. rxn07588 (EC 2.1.1.132), encoded by metabat1_59__contig889_665.
- S-Adenosyl-L-methionine + Cobalt-precorrin 7 → H+ + S-Adenosyl-homocysteine + Cobalt-precorrin 8 in the cytosol. S-adenosyl-L-methionine:precorrin-7 C15-methyltransferase (C-12-decarboxylating) (EC 2.1.1.196), encoded by metabat1_59__contig889_143.
- Cobalt-precorrin 8 → Cobyrinate in the cytosol. precorrin-8X methylmutase (EC 5.4.99.61, 5.4.1.2), encoded by metabat1_59__contig889_58.
- 2 H2O + 2 ATP + 2 L-Glutamine + Cobyrinate → 2 H+ + 2 ADP + 2 Phosphate + 2 L-Glutamate + Cob(II)yrinate diamide in the cytosol. cobyrinate:L-glutamine amido-ligase (ADP-forming) (EC 6.3.5.11), encoded by metabat1_59__contig889_725.
- ATP + L-Glutamate + tRNA-Glu → H+ + AMP + PPi + L-Glutamyl-tRNA-Glu in the cytosol. L-Glutamate:tRNA(Glu) ligase (AMP-forming) (EC 6.1.1.17), encoded by metabat1_59__contig889_217.
- H+ + NADPH + L-Glutamyl-tRNA-Glu → NADP + L-Glutamate1-semialdehyde + tRNA-Glu in the cytosol. L-glutamate-semialdehyde: NADP+ oxidoreductase(L-glutamyl-tRNA(Glu)-forming) (EC 1.2.1.70), encoded by metabat1_59__contig889_1155.
- 5-Aminolevulinate ⇌ L-Glutamate1-semialdehyde in the cytosol. (S)-4-Amino-5-oxopentanoate 4,5-aminomutase (EC 5.4.3.8), encoded by metabat1_59__contig889_57.
- H2O + ATP + Co2+ + Hydrogenobyrinate diamide ⇌ 5 H+ + ADP + Phosphate + Cob(II)yrinate diamide in the cytosol. hydrogenobyrinic-acid-a,c-diamide:cobalt cobalt-ligase (ADP-forming) (EC 6.6.1.2), encoded by metabat1_59__contig889_1704 or metabat1_59__contig889_48 or metabat1_59__contig889_814.
- 2 Cob(II)yrinate diamide + FMNH2 ⇌ 3 H+ + FMN + 2 Cob(I)yrinate diamide in the cytosol. cob(II)yrinic acid-a,c-diamide:FMN oxidoreductase (EC 1.16.8.1), no gene assigned.
- ATP + Cob(I)yrinate diamide ⇌ Adenosyl cobyrinate diamide + Triphosphate in the cytosol. ATP:cob(I)yrinic acid-a,c-diamide Cobeta-adenosyltransferase (EC 2.5.1.17), no gene assigned.
- 4 H2O + 4 ATP + 4 L-Glutamine + Adenosyl cobyrinate diamide → 4 H+ + 4 ADP + 4 Phosphate + 4 L-Glutamate + Adenosylcobyric acid in the cytosol. adenosylcobyric acid synthase (glutamine-hydrolysing) (EC 6.3.5.10), encoded by metabat1_59__contig889_1364.
- ATP + Adenosylcobyric acid + (R)-1-Aminopropan-2-yl phosphate → H+ + ADP + Phosphate + Adenosyl cobinamide phosphate in the cytosol. adenosylcobyric acid:(R)-1-aminopropan-2-yl phosphate ligase (EC 6.3.1.10), no gene assigned.
- GTP + Adenosyl cobinamide phosphate ⇌ PPi + Adenosylcobinamide-GDP in the cytosol. Adenosyl cobinamide phosphate guanyltransferase (EC 2.7.7.62), no gene assigned.
- S-Adenosyl-L-methionine + Cobalt-precorrin 4 → H+ + S-Adenosyl-homocysteine + Cobalt-precorrin 5 in the cytosol. cobalt-precorrin-4 methyltransferase (EC 2.1.1.133), encoded by metabat1_59__contig889_1562.
- H2O + Cobalt-precorrin 5 ⇌ H+ + Acetaldehyde + Cobalt-precorrin 5B in the cytosol. cobalt-precorrin 5A acylhydrolase (EC 3.7.1.12), no gene assigned.
- 3 H+ + Precorrin 8 ⇌ Hydrogenobyrinate in the cytosol. Precorrin 8X 11,12-methylmutase (EC 5.4.99.61, 5.4.1.2), encoded by metabat1_59__contig889_58.
- 2 H2O + 2 ATP + 2 L-Glutamine + Hydrogenobyrinate → 2 H+ + 2 ADP + 2 Phosphate + 2 L-Glutamate + Hydrogenobyrinate diamide in the cytosol. rxn06887 (EC 6.3.5.9), encoded by metabat1_59__contig889_725.
- 2 H+ + NADH + Precorrin 3A + O2 → H2O + NAD + Precorrin 3B in the cytosol. precorrin-3A,NADH:oxygen oxidoreductase (20-hydroxylating) (EC 1.14.13.83), no gene assigned.
- Precorrin 2 + Co2+ → 3 H+ + Cobalt-precorrin 2 in the cytosol. Cobaltochelatase (EC 4.99.1.3), encoded by metabat1_59__contig889_784.
- NAD + Precorrin 2 → 2 H+ + NADH + Sirohydrochlorin in the cytosol. S-Adenosyl-L-methionine:uroporphyrin-III C-methyltransferase (EC 1.3.1.76), no gene assigned.
- NADP + Precorrin 6B ⇌ H+ + NADPH + Precorrin 6A in the cytosol. precorrin-6Y:NADP+ oxidoreductase (EC 1.3.1.54), encoded by metabat1_59__contig889_1165.
- H+ + L-Threonine phosphate → CO2 + (R)-1-Aminopropan-2-yl phosphate in the cytosol. L-threonine-O-3-phosphate carboxy-lyase (EC 4.1.1.81), encoded by metabat1_59__contig889_584.

Subsystem: Porphyrin and chlorophyll metabolism